D-Glutamine and D-glutamate metabolism in Shewanella baltica
Subsystem of Shewanella_baltica_S4_bc04_testmultiplegenomes (TheMEMOLab/SalmonMicrobialGenomeAtlas_SMGA), a genome-scale metabolic model of Shewanella baltica. It holds 3 reactions and 3 genes.
The model file names no subsystems; reactions are grouped by the subsystem or pathway that their identifiers have in BiGG, VMH, KEGG or MetaCyc, so a group may be only a fragment of its pathway.

reaction | equation | compartment | EC | gene rule | PMID
glutamate racemase | L-Glutamate <=> D-Glutamate | cytosol | 5.1.1.3 | Shewanella_baltica_S4_bc04__testmultiplegenomes.RAST.CDS.323 | -
UDP N acetylmuramoyl L alanine D glutamate ligaseADP forming | ATP + D-Glutamate + UDP-N-acetylmuramoyl-L-alanine => H+ + ADP + Phosphate + UDP-N-acetylmuramoyl-L-alanyl-D-glutamate | cytosol | 6.3.2.9 | Shewanella_baltica_S4_bc04__testmultiplegenomes.RAST.CDS.5328 | -
UDP N acetylmuramate L alanine ligase ADP forming | ATP + L-Alanine + UDP-N-acetylmuramate => H+ + ADP + Phosphate + UDP-N-acetylmuramoyl-L-alanine | cytosol | 6.3.2.8 | Shewanella_baltica_S4_bc04__testmultiplegenomes.RAST.CDS.5324 | -

Genes: Shewanella_baltica_S4_bc04__testmultiplegenomes.RAST.CDS.323, Shewanella_baltica_S4_bc04__testmultiplegenomes.RAST.CDS.5328, Shewanella_baltica_S4_bc04__testmultiplegenomes.RAST.CDS.5324